One subsystem of 1196171.3 (emmamglass/PATHGENN), a genome-scale metabolic model of Listeria monocytogenes serotype 4b str. 02-1103: 5 reactions and 10 genes.
The model file names no subsystems; reactions are grouped by the subsystem or pathway that their identifiers have in BiGG, VMH, KEGG or MetaCyc, so a group may be only a fragment of its pathway.
Gene identifiers with a prefix, such as lmo:lmo1381, appear to be sequence matches in KEGG and can belong to other species.

1. Benzoyl phosphate phosphohydrolase, EC 3.6.1.7
   Benzoyl phosphate + H2O => Benzoate + Phosphate + H+  (cytosol)
   Genes: lmo:lmo1381

2. 4-Nitrophenylphosphatase, EC 3.1.3.1, 3.1.3.2, 3.1.3.41
   4-Nitrophenyl phosphate + H2O <=> PNP + Phosphate  (cytosol)
   Genes: lmf:LMOf2365_2375 or salr:FQU85_09145

3. vanillin:NAD oxidoreductase, EC 1.2.1.67
   Vanillin + H2O + NAD <=> Vanillate + NADH + 2 H+  (cytosol)
   Genes: phr:C6569_00880 or pstg:E8M01_18255

4. Acylamide aminohydrolase, EC 3.5.1.4
   Benzamide + H2O => NH3 + Benzoate  (cytosol)
   Genes: fbt:D770_25305 or lmf:LMOf2365_0866 or lmf:LMOf2365_2576 or lagg:B0E33_10030

5. rxn07541, EC 1.7.1.-
   o-Nitrobenzoate + 2 NADPH + 2 H+ <=> o-Hydroxylaminobenzoate + H2O + 2 NADP  (cytosol)
   Genes: ag:BAF56676

Genes: lmo:lmo1381, lmf:LMOf2365_2375, salr:FQU85_09145, phr:C6569_00880, pstg:E8M01_18255, fbt:D770_25305, lmf:LMOf2365_0866, lmf:LMOf2365_2576, lagg:B0E33_10030, ag:BAF56676

Subsystem: Aminobenzoate degradation